beta-Alanine metabolism in Deferribacter desulfuricans SSM1
Subsystem of KBase model GCF_000010985.1, a genome-scale metabolic model of Deferribacter desulfuricans SSM1. It holds 4 reactions and 5 genes.
The model file names no subsystems; reactions are grouped by the subsystem or pathway that their identifiers have in BiGG, VMH, KEGG or MetaCyc, so a group may be only a fragment of its pathway.

1. 3-Hydroxypropionyl-CoA hydro-lyase, EC 4.2.1.116, 4.2.1.17
   3-Hydroxypropanoyl-CoA <-> H2O + Acrylyl-CoA  (cytosol)
   Genes: DEFDS_RS01650 and DEFDS_RS01645

2. L-aspartate 1-carboxy-lyase (beta-alanine-forming), EC 4.1.1.11, 4.1.1.15
   L-Aspartate + H+ -> CO2 + beta-Alanine  (cytosol)
   Genes: DEFDS_RS04250

3. 3-aminopropanal:NAD+ oxidoreductase, EC 1.2.1.-, 1.2.1.19, 1.2.1.3
   NADH + 2 H+ + beta-Alanine <-> H2O + NAD + 3-Aminopropanal  (cytosol)
   Genes: DEFDS_RS09690

4. (R)-Pantoate:beta-alanine ligase (AMP-forming), EC 6.3.2.1
   ATP + beta-Alanine + Pantoate -> PPi + AMP + 2 H+ + PAN  (cytosol)
   Genes: DEFDS_RS04245

Genes: DEFDS_RS01650, DEFDS_RS01645, DEFDS_RS04250, DEFDS_RS09690, DEFDS_RS04245